Pathway: Biosynthesis of secondary metabolites - Hippoglossus hippoglossus (Atlantic halibut) (part 2 of 3)
KEGG pathway hhip01110
Organism: Hippoglossus hippoglossus (Atlantic halibut) (Eukaryotes > Animals > Fishes > other Teleostei)
Derived from the reference map by orthology, which does not show that the pathway is active here.

Further reactions:
  Pyruvate <=> Acetyl-CoA. Pyruvate + CoA + NAD+ <=> Acetyl-CoA + CO2 + NADH + H+ (R00209, EC 1.2.1.104). Catalysed by pyruvate dehydrogenase E1 component subunit alpha: pdha1b (117753573), pdha1a (117774892); pyruvate dehydrogenase E1 component subunit beta: pdhb (117760978); dihydrolipoyl dehydrogenase: dldh; pyruvate dehydrogenase E2 component (dihydrolipoyllysine-residue acetyltransferase): dlat (117774601).
  Oxaloacetate <=> Phosphoenolpyruvate. GTP + Oxaloacetate <=> GDP + Phosphoenolpyruvate + CO2 (R00431, EC 4.1.1.32). Catalysed by phosphoenolpyruvate carboxykinase (GTP): pck2 (117753963), pck1 (117761378).
  Oxaloacetate <=> Phosphoenolpyruvate. ITP + Oxaloacetate <=> IDP + Phosphoenolpyruvate + CO2 (R00726, EC 4.1.1.32). Catalysed by phosphoenolpyruvate carboxykinase (GTP): pck2, pck1.
  Sinapyl alcohol <=> Syringyl lignin (R03919, EC 1.11.1.7). Catalysed by peroxiredoxin 6: prdx6 (117760237), 117778438.
  3,4-Dihydroxy-L-phenylalanine <=> Dopamine. 3,4-Dihydroxy-L-phenylalanine <=> Dopamine + CO2 (R02080, EC 4.1.1.28). Catalysed by aromatic-L-amino-acid/L-tryptophan decarboxylase: ddc.
  Dopamine <=> 3,4-Dihydroxyphenylacetaldehyde. Dopamine + H2O + Oxygen <=> 3,4-Dihydroxyphenylacetaldehyde + Ammonia + Hydrogen peroxide (R04300, EC 1.4.3.21, 1.4.3.4). Catalysed by monoamine oxidase: 117772055; primary-amine oxidase: aoc2 (117766873).
  L-Tyrosine <=> 3-(4-Hydroxyphenyl)pyruvate. L-Tyrosine + H2O + Oxygen <=> 3-(4-Hydroxyphenyl)pyruvate + Ammonia + Hydrogen peroxide (R00729, EC 1.4.3.2). Catalysed by L-amino-acid oxidase: 117752108, 117752109, 117752194, il4i1 (117772864).
  L-Tyrosine <=> 3,4-Dihydroxy-L-phenylalanine. L-Tyrosine + Oxygen <=> 3,4-Dihydroxy-L-phenylalanine + H2O (R00731, EC 1.14.18.1). Catalysed by tyrosinase: tyr (117772813), 117773990.
  L-Tyrosine <=> 3-(4-Hydroxyphenyl)pyruvate. L-Tyrosine + 2-Oxoglutarate <=> 3-(4-Hydroxyphenyl)pyruvate + L-Glutamate (R00734, EC 2.6.1.1, 2.6.1.5). Catalysed by tyrosine aminotransferase: tat; aspartate aminotransferase, cytoplasmic: 117760495, got1l1, got1; aspartate aminotransferase, mitochondrial: 117753404.
  L-Tyrosine <=> Tyramine. L-Tyrosine <=> Tyramine + CO2 (R00736, EC 4.1.1.28). Catalysed by aromatic-L-amino-acid/L-tryptophan decarboxylase: ddc.
  Tyramine <=> Dopamine. Tyramine + Oxygen + NADH + H+ <=> Dopamine + NAD+ + H2O (R02383, EC 1.14.18.1). Catalysed by tyrosinase: tyr, 117773990.
  L-Tyrosine <=> 3,4-Dihydroxy-L-phenylalanine. L-Tyrosine + Tetrahydrobiopterin + Oxygen <=> 3,4-Dihydroxy-L-phenylalanine + 4a-Hydroxytetrahydrobiopterin (R07212, EC 1.14.16.2). Catalysed by tyrosine 3-monooxygenase: th2 (117757137), th (117763623).
  Coniferyl alcohol <=> Guaiacyl lignin (R02596, EC 1.11.1.7). Catalysed by peroxiredoxin 6: prdx6, 117778438.
  4-Coumaryl alcohol <=> p-Hydroxyphenyl lignin (R04007, EC 1.11.1.7). Catalysed by peroxiredoxin 6: prdx6, 117778438.
  Dimethylallyl diphosphate <=> tRNA containing 6-isopentenyladenosine. Dimethylallyl diphosphate + tRNA adenine <=> Diphosphate + tRNA containing 6-isopentenyladenosine (R01122, EC 2.5.1.75). Catalysed by tRNA dimethylallyltransferase: trit1 (117770736).
  Menaquinone <=> Menaquinol. Menaquinone + H+ + NADH <=> Menaquinol + NAD+ (R02964, EC 1.6.5.2). Catalysed by NAD(P)H dehydrogenase (quinone): nqo1 (117752330), 117754817, 117754827.
  Menaquinol <=> 2,3-Epoxymenaquinone. 2,3-Epoxymenaquinone + Gla protein + H2O <=> Menaquinol + Gla protein precursor + CO2 + Oxygen (R09991, EC 4.1.1.90). Catalysed by vitamin K-dependent gamma-carboxylase: ggcx (117772029).
  Menaquinone <=> 2,3-Epoxymenaquinone. 2,3-Epoxymenaquinone + Dithiothreitol <=> Menaquinone + Oxidized dithiothreitol + H2O (R09992, EC 1.17.4.4). Catalysed by vitamin-K-epoxide reductase (warfarin-sensitive): vkorc1 (117752784), vkorc1l1 (117774060).
  Phylloquinol <=> Phylloquinone. Phylloquinone + NADH + H+ <=> Phylloquinol + NAD+ (R03816, EC 1.6.5.2). Catalysed by NAD(P)H dehydrogenase (quinone): nqo1, 117754817, 117754827.
  Phylloquinone <=> Vitamin K1 epoxide. Phylloquinone + Oxidized dithiothreitol + H2O <=> Vitamin K1 epoxide + Dithiothreitol (R03511, EC 1.17.4.4). Catalysed by vitamin-K-epoxide reductase (warfarin-sensitive): vkorc1, vkorc1l1.
  Phylloquinol <=> Vitamin K1 epoxide. Gla protein + Vitamin K1 epoxide + H2O <=> Gla protein precursor + Phylloquinol + CO2 + Oxygen (R05144, EC 4.1.1.90). Catalysed by vitamin K-dependent gamma-carboxylase: ggcx.
  L-Histidine <=> Histamine. L-Histidine <=> Histamine + CO2 (R01167, EC 4.1.1.22). Catalysed by histidine decarboxylase: hdc (117754192).
  2-Oxoglutarate <=> Succinyl-CoA. 2-Oxoglutarate + CoA + NAD+ <=> Succinyl-CoA + CO2 + NADH + H+ (R08549, EC 1.2.1.105). Catalysed by 2-oxoglutarate dehydrogenase E1 component: ogdha (117768354), ogdhb (117771884), ogdhl (117775370); dihydrolipoyl dehydrogenase: dldh; 2-oxoglutarate dehydrogenase E2 component (dihydrolipoamide succinyltransferase): dlst (117756051), 117757959.
  L-Glutamate <=> L-Glutamyl 5-phosphate. ATP + L-Glutamate <=> ADP + L-Glutamyl 5-phosphate (R00239, EC 2.7.2.11). Catalysed by delta-1-pyrroline-5-carboxylate synthetase: aldh18a1 (117753433), 117775526.
  L-Glutamate <=> N-Acetyl-L-glutamate. Acetyl-CoA + L-Glutamate <=> CoA + N-Acetyl-L-glutamate (R00259, EC 2.3.1.1). Catalysed by N-acetylglutamate synthase: nags (117765960).
  Uroporphyrinogen I <=> Coproporphyrinogen I. Uroporphyrinogen I <=> Coproporphyrinogen I + 4 CO2 (R04972, EC 4.1.1.37). Catalysed by uroporphyrinogen decarboxylase: urod.
  Coproporphyrinogen III <=> Coproporphyrin III. Coproporphyrinogen III + 3 Oxygen <=> Coproporphyrin III + 3 Hydrogen peroxide (R04178, EC 1.3.3.15). Catalysed by protoporphyrinogen/coproporphyrinogen III oxidase: ppox.
  Heme <=> Biliverdin. Heme + 3 [Reduced NADPH---hemoprotein reductase] + 3 Oxygen <=> Biliverdin + CO + Fe2+ + 3 [Oxidized NADPH---hemoprotein reductase] + 3 H2O (R00311, EC 1.14.14.18). Catalysed by heme oxygenase 1: 117765775, hmox1a (117766187); heme oxygenase 2: hmox2b (117766538).
  Heme <=> Heme O. Heme + H2O + trans,trans-Farnesyl diphosphate <=> Heme O + Diphosphate (R07411, EC 2.5.1.141). Catalysed by heme o synthase: cox10 (117753067).
  Heme O <=> Heme A. Heme O + H2O + 2 Acceptor <=> Heme A + 2 Reduced acceptor (R07412, EC 1.17.99.9). Catalysed by heme a synthase: cox15 (117776071).
  3-Phospho-D-glycerate <=> 3-Phospho-D-glyceroyl phosphate. ATP + 3-Phospho-D-glycerate <=> ADP + 3-Phospho-D-glyceroyl phosphate (R01512, EC 2.7.2.3). Catalysed by phosphoglycerate kinase: pgk1 (117774210).
  3-Phospho-D-glycerate <=> 3-Phosphonooxypyruvate. 3-Phospho-D-glycerate + NAD+ <=> 3-Phosphonooxypyruvate + NADH + H+ (R01513, EC 1.1.1.95). Catalysed by D-3-phosphoglycerate dehydrogenase / 2-oxoglutarate reductase: phgdh (117754400).
  L-Serine <=> Pyruvate. L-Serine <=> Pyruvate + Ammonia (R00220, EC 4.3.1.17, 4.3.1.19). Catalysed by threonine dehydratase: 117775405; L-serine/L-threonine ammonia-lyase: sdsl (117756205), 117767713.
  L-Serine <=> O-Phospho-L-serine. O-Phospho-L-serine + H2O <=> L-Serine + Orthophosphate (R00582, EC 3.1.3.3). Catalysed by phosphoserine phosphatase: psph (117773236).
  O-Phospho-L-serine <=> 3-Phosphonooxypyruvate. O-Phospho-L-serine + 2-Oxoglutarate <=> 3-Phosphonooxypyruvate + L-Glutamate (R04173, EC 2.6.1.52). Catalysed by phosphoserine aminotransferase: psat1 (117768312).
  L-Serine <=> L-Cysteine. L-Serine + Hydrogen sulfide <=> L-Cysteine + H2O (R00891, EC 4.2.1.22). Catalysed by cystathionine beta-synthase: cbsa (117775203).
  L-Serine <=> L-Cystathionine. L-Serine + L-Homocysteine <=> L-Cystathionine + H2O (R01290, EC 4.2.1.22). Catalysed by cystathionine beta-synthase: cbsa.
  L-Cystathionine <=> L-Cysteine. L-Cystathionine + H2O <=> L-Cysteine + Ammonia + 2-Oxobutanoate (R01001, EC 4.4.1.1). Catalysed by cystathionine gamma-lyase: cth (117760285).
  L-Cystathionine <=> L-Homocysteine. L-Cystathionine + H2O <=> L-Homocysteine + Ammonia + Pyruvate (R01286, EC 4.4.1.13). Catalysed by kynurenine---oxoglutarate transaminase / cysteine-S-conjugate beta-lyase / glutamine---phenylpyruvate transaminase: 117760520, kyat1 (117771551).
  L-Homocysteine <=> L-Methionine. 5-Methyltetrahydrofolate + L-Homocysteine <=> Tetrahydrofolate + L-Methionine (R00946, EC 2.1.1.13). Catalysed by 5-methyltetrahydrofolate--homocysteine methyltransferase: mtr (117752382).
  2-Oxo-5-methylthiopentanoic acid <=> Homomethionine. 2-Oxo-5-methylthiopentanoic acid + L-Amino acid <=> Homomethionine + 2-Oxo acid (R08622, EC 2.6.1.-). Catalysed by branched-chain amino acid aminotransferase: bcat1, 117765931.
  L-Homocysteine <=> L-Methionine. Betaine + L-Homocysteine <=> N,N-Dimethylglycine + L-Methionine (R02821, EC 2.1.1.5). Catalysed by betaine-homocysteine S-methyltransferase: 117767260, 117768517, 117768519, bhmt (117771585).
  L-Homocysteine <=> L-Methionine. S-Methyl-L-methionine + L-Homocysteine <=> 2 L-Methionine (R11063, EC 2.1.1.10). Catalysed by homocysteine S-methyltransferase: zgc:172121 (117760499).
  D-Glycerate <=> 2-Phospho-D-glycerate. D-Glycerate + ATP <=> 2-Phospho-D-glycerate + ADP (R08572, EC 2.7.1.165). Catalysed by glycerate 2-kinase: glyctk (117761392).
  2-Phospho-D-glycerate <=> Phosphoenolpyruvate. 2-Phospho-D-glycerate <=> Phosphoenolpyruvate + H2O (R00658, EC 4.2.1.11). Catalysed by enolase 1/2/3: eno1b (117761960), eno1a (117764080), 117771056, 117776795, eno3 (117779233); enolase 4: eno4 (117775718).
  2-Phospho-D-glycerate <=> 3-Phospho-D-glycerate (R01518, EC 5.4.2.11). Catalysed by 2,3-bisphosphoglycerate-dependent phosphoglycerate mutase: pgam1b (117769184), pgam2 (117772280), 117775309; bisphosphoglycerate/phosphoglycerate mutase: bpgm (117763052).
  Ammonia <=> L-Glutamine. L-Glutamine + H2O <=> L-Glutamate + Ammonia (R00256, EC 3.5.1.2, 6.3.5.5). Catalysed by glutaminase: glsb (117755334), gls2b (117761340), 117764043, 117774429; carbamoyl-phosphate synthase / aspartate carbamoyltransferase / dihydroorotase: cad.
  L-Proline <=> (S)-1-Pyrroline-5-carboxylate. L-Proline + NAD+ <=> (S)-1-Pyrroline-5-carboxylate + NADH + H+ (R01248, EC 1.5.1.2). Catalysed by pyrroline-5-carboxylate reductase: pycr3 (117760155), pycr1b (117760349), pycr1a (117766546).
  L-Proline <=> (S)-1-Pyrroline-5-carboxylate. L-Proline + NADP+ <=> (S)-1-Pyrroline-5-carboxylate + NADPH + H+ (R01251, EC 1.5.1.2). Catalysed by pyrroline-5-carboxylate reductase: pycr3, pycr1b, pycr1a.
  L-Proline <=> (S)-1-Pyrroline-5-carboxylate. L-Proline + Quinone <=> (S)-1-Pyrroline-5-carboxylate + Hydroquinone (R01253, EC 1.5.5.2). Catalysed by proline dehydrogenase: prodhb (117767946), prodha (117771588).
  ATP + Glycerol <=> ADP + sn-Glycerol 3-phosphate (R00847, EC 2.7.1.30). Catalysed by glycerol kinase: 117755043, gk (117778446).
  ATP + Glycerone <=> ADP + Glycerone phosphate (R01011, EC 2.7.1.29). Catalysed by triose/dihydroxyacetone kinase / FAD-AMP lyase (cyclizing): tkfc (117751863).
  ADP <=> ATP. ATP + H2O <=> ADP + Orthophosphate (R00086, EC 3.6.1.15, 3.6.1.5, 3.6.1.-). Catalysed by adenosinetriphosphatase: 117767847, 117771824; apyrase: entpd1 (117752556), entpd3 (117776652); nucleoside-triphosphatase: ntpcr (117775297).
  ATP + 1-Acylglycerol <=> ADP + 1-Acyl-sn-glycerol 3-phosphate (R02757, EC 2.7.1.94). Catalysed by acylglycerol kinase: agk (117763264).
  Links 1-Acylglycerol and Glycerol. 1-Acylglycerol + H2O <=> Glycerol + Fatty acid (R01351, EC 3.1.1.23). Catalysed by acylglycerol lipase: mgll (117765357); abhydrolase domain-containing protein 16A: abhd16a (117776797).
  Links Glycerol and D-Glyceraldehyde. Glycerol + NAD+ <=> D-Glyceraldehyde + NADH + H+ (R01036, EC 1.1.1.21). Catalysed by aldehyde reductase: 117757393.
  Links D-Glyceraldehyde and D-Glycerate. D-Glyceraldehyde + NAD+ + H2O <=> D-Glycerate + NADH + H+ (R01752, EC 1.2.1.3). Catalysed by aldehyde dehydrogenase (NAD+): aldh16a1, 117773416, aldh3a2b, 117776925; aldehyde dehydrogenase family 9 member A1: aldh9a1a.1, aldh9a1b; aldehyde dehydrogenase family 7 member A1: aldh7a1.
  Links Glycerol and Triacylglycerol. Glycerol + Fatty acid <=> Triacylglycerol (R01350, EC 3.1.1.34). Catalysed by lipoprotein lipase: lpla (117760249), lpl2a (117760400).
  Links Triacylglycerol and 1,2-Diacyl-sn-glycerol. Triacylglycerol + H2O <=> 1,2-Diacyl-sn-glycerol + Fatty acid (R02250, EC 3.1.1.3). Catalysed by bile salt-stimulated lipase: 117768561, 117771619, 117771620, 117771621; patatin-like phospholipase domain-containing protein 3: pnpla3 (117757665); pancreatic lipase-related protein 1: 117775074; patatin-like phospholipase domain-containing protein 2: pnpla2 (117762912), 117763670, 117764010; hepatic triacylglycerol lipase: lipca (117756623); endothelial lipase: lipg (117768437).
  1,2-Diacyl-sn-glycerol <=> Phosphatidate. Phosphatidate + H2O <=> 1,2-Diacyl-sn-glycerol + Orthophosphate (R02239, EC 3.1.3.4). Catalysed by phospholipid phosphatase: 117755960, 117759506, plpp3 (117760640), plpp2b (117760722), ppap2d (117766866), 117768539, plpp1a (117772083), 117778217; phosphatidate phosphatase LPIN: 117753664, lpin1 (117755558), 117758853, 117762292, lpin2 (117778004); diacylglycerol diphosphate phosphatase / phosphatidate phosphatase: plpp5 (117767591), plpp4 (117775801).
  Phosphatidylserine <=> Phosphatidylethanolamine. Phosphatidylserine <=> Phosphatidylethanolamine + CO2 (R02055, EC 4.1.1.65). Catalysed by phosphatidylserine decarboxylase: pisd (117771351).
  Phosphatidylethanolamine <=> Phosphatidate. Phosphatidylethanolamine + H2O <=> Ethanolamine + Phosphatidate (R02051, EC 3.1.4.4). Catalysed by phospholipase D1/2: pld1b (117753547), pld1a (117756022), pld2 (117774919); phospholipase D3/4: 117755859, pld7 (117769094), pld3 (117773306).
  Phosphatidate <=> CDP-diacylglycerol. CTP + Phosphatidate <=> Diphosphate + CDP-diacylglycerol (R01799, EC 2.7.7.41). Catalysed by phosphatidate cytidylyltransferase: cds2 (117767525), cds1 (117768115).
  Phosphatidylcholine <=> Phosphatidate. Phosphatidylcholine + H2O <=> Phosphatidate + Choline (R01310, EC 3.1.4.4). Catalysed by phospholipase D1/2: pld1b, pld1a, pld2; phospholipase D3/4: 117755859, pld7, pld3.
  Phosphatidate <=> 1-Acyl-sn-glycerol 3-phosphate. Phosphatidate + CoA <=> 1-Acyl-sn-glycerol 3-phosphate + Acyl-CoA (R02241, EC 2.3.1.51). Catalysed by lysophosphatidate acyltransferase: agpat2 (117771267); lysocardiolipin and lysophospholipid acyltransferase: lclat1 (117755512); lysophospholipid acyltransferase 1/2: mboat2a (117755867), mboat2b (117758171), mboat1 (117776850); lysophosphatidic acid acyltransferase / lysophosphatidylinositol acyltransferase: agpat3 (117754794), agpat4 (117775426); lysophosphatidiate acyltransferase: agpat5 (117775991).
  1,2-Diacyl-sn-glycerol <=> Phosphatidate. ATP + 1,2-Diacyl-sn-glycerol <=> ADP + Phosphatidate (R02240, EC 2.7.1.107). Catalysed by diacylglycerol kinase (ATP): si:dkey-172j4.3 (117751764), dgkg (117755187), dgkh (117755294), dgki (117757530), dgkab (117761199), dgkaa (117764479), dgke (117769550), dgkza (117772317), 117772439, dgkb (117776961).
  Links Triacylglycerol and 1,2-Diacyl-sn-glycerol. Triacylglycerol + CoA <=> 1,2-Diacyl-sn-glycerol + Acyl-CoA (R02251, EC 2.3.1.20). Catalysed by diacylglycerol O-acyltransferase 1: dgat1a (117770869), 117777146; diacylglycerol O-acyltransferase 2: dgat2 (117774123), mogat3b (117774187).
  Phosphatidylcholine <=> (9Z,12Z,15Z)-Octadecatrienoic acid. Phosphatidylcholine + H2O <=> 1-Acyl-sn-glycero-3-phosphocholine + (9Z,12Z,15Z)-Octadecatrienoic acid (R07859, EC 3.1.1.4). Catalysed by secretory phospholipase A2: 117761185, pla2g12a (117763261), zgc:92162 (117766201), 117767358, 117767676, 117767729, 117771210, 117771212, 117771213, pla2g3 (117771226), proca1 (117772405), pla2g12b (117775943); phospholipase B1, membrane-associated: 117755514, 117756495, 117758817, 117758880; cytosolic phospholipase A2: 117760686, 117766932, 117766933, 117766934, 117766935; calcium-independent phospholipase A2: pla2g6 (117761897); HRAS-like suppressor 3: 117769422, plaat1l (117776712).
  Phosphatidylcholine <=> (9Z,12Z,15Z)-Octadecatrienoic acid. Phosphatidylcholine + H2O <=> 2-Acyl-sn-glycero-3-phosphocholine + (9Z,12Z,15Z)-Octadecatrienoic acid (R07860, EC 3.1.1.32). Catalysed by HRAS-like suppressor 3: 117769422, plaat1l.
  Phosphatidylethanolamine <=> 1,2-Diacyl-sn-glycerol. Phosphatidylethanolamine + H2O <=> 1,2-Diacyl-sn-glycerol + Ethanolamine phosphate (R02052, EC 3.1.4.62). Catalysed by sphingomyelin synthase / ceramide phosphoethanolamine synthase / phosphatidylethanolamine phospholipase C: 117751883, sgms2a (117767796), zgc:91976 (117775485); ceramide phosphoethanolamine synthase / phosphatidylethanolamine phospholipase C: 117753358, 117775985.
  Phosphatidylethanolamine <=> Phosphatidyl-N-methylethanolamine. S-Adenosyl-L-methionine + Phosphatidylethanolamine <=> S-Adenosyl-L-homocysteine + Phosphatidyl-N-methylethanolamine (R02056, EC 2.1.1.17). Catalysed by phosphatidylethanolamine/phosphatidyl-N-methylethanolamine N-methyltransferase: pemt (117753007).
  Phosphatidyl-N-methylethanolamine <=> Phosphatidyl-N-dimethylethanolamine. S-Adenosyl-L-methionine + Phosphatidyl-N-methylethanolamine <=> S-Adenosyl-L-homocysteine + Phosphatidyl-N-dimethylethanolamine (R03424, EC 2.1.1.71). Catalysed by phosphatidylethanolamine/phosphatidyl-N-methylethanolamine N-methyltransferase: pemt.
  Phosphatidyl-N-dimethylethanolamine <=> Phosphatidylcholine. S-Adenosyl-L-methionine + Phosphatidyl-N-dimethylethanolamine <=> S-Adenosyl-L-homocysteine + Phosphatidylcholine (R01320, EC 2.1.1.71). Catalysed by phosphatidylethanolamine/phosphatidyl-N-methylethanolamine N-methyltransferase: pemt.
  Phosphatidylethanolamine <=> 1,2-Diacyl-sn-glycerol. CDP-ethanolamine + 1,2-Diacyl-sn-glycerol <=> CMP + Phosphatidylethanolamine (R02057, EC 2.7.8.1). Catalysed by ethanolaminephosphotransferase: selenoi (117758420); choline/ethanolamine phosphotransferase: cept1b (117761027).
  Phosphatidylserine <=> Phosphatidylethanolamine. Phosphatidylethanolamine + L-Serine <=> Phosphatidylserine + Ethanolamine (R07376, EC 2.7.8.29). Catalysed by phosphatidylserine synthase 2: ptdss2 (117763237).
  ADP <=> ATP. ATP + NDP <=> ADP + Nucleoside triphosphate (R00331, EC 2.7.4.6). Catalysed by nucleoside-diphosphate kinase: 117752401, nme6 (117758499), nme7 (117760497), 117766033, nme3 (117766772), nme4 (117766774); adenylate/nucleoside-diphosphate kinase: 117758557, 117758823.
  L-Ornithine <=> L-Glutamate 5-semialdehyde. L-Ornithine + 2-Oxoglutarate <=> L-Glutamate 5-semialdehyde + L-Glutamate (R00667, EC 2.6.1.13). Catalysed by ornithine--oxo-acid transaminase: oat (117752699).
  L-Glutamate 5-semialdehyde <=> L-Glutamyl 5-phosphate. L-Glutamate 5-semialdehyde + Orthophosphate + NADP+ <=> L-Glutamyl 5-phosphate + NADPH + H+ (R03313, EC 1.2.1.41). Catalysed by delta-1-pyrroline-5-carboxylate synthetase: aldh18a1, 117775526.
  L-Ornithine <=> Putrescine. L-Ornithine <=> Putrescine + CO2 (R00670, EC 4.1.1.17). Catalysed by ornithine decarboxylase: 117756193, 117756306.
  N-Methylputrescine <=> 1-Methylpyrrolinium. N-Methylputrescine + Oxygen + H+ <=> 1-Methylpyrrolinium + Hydrogen peroxide + Ammonia (R04027, EC 1.4.3.21). Catalysed by primary-amine oxidase: aoc2.
  S-Adenosylmethioninamine + Putrescine <=> Spermidine. S-Adenosylmethioninamine + Putrescine <=> 5'-Methylthioadenosine + Spermidine (R01920, EC 2.5.1.16). Catalysed by spermidine synthase: srm (117764184).
  sn-Glycerol 3-phosphate <=> Glycerone phosphate. sn-Glycerol 3-phosphate + NAD+ <=> Glycerone phosphate + NADH + H+ (R00842, EC 1.1.1.8). Catalysed by glycerol-3-phosphate dehydrogenase (NAD+): 117761339, 117764793, 117774842, gpd1l (117777232).
  sn-Glycerol 3-phosphate <=> Glycerone phosphate. sn-Glycerol 3-phosphate + FAD <=> Glycerone phosphate + FADH2 (R00848, EC 1.1.5.3). Catalysed by glycerol-3-phosphate dehydrogenase: gpd2 (117774391).
  sn-Glycerol 3-phosphate <=> 1-Acyl-sn-glycerol 3-phosphate. sn-Glycerol 3-phosphate + Acyl-CoA <=> 1-Acyl-sn-glycerol 3-phosphate + CoA (R00851, EC 2.3.1.15). Catalysed by glycerol-3-phosphate O-acyltransferase 1/2: gpam (117753444), gpat2 (117768008); glycerol-3-phosphate O-acyltransferase 3/4: agpat9l (117767208), 117768325, gpat3 (117771342), 117771691.
  D-Ribulose 5-phosphate <=> D-Xylulose 5-phosphate (R01529, EC 5.1.3.1). Catalysed by ribulose-phosphate 3-epimerase: rpe (117754648).
  4-Hydroxy-3-polyprenylbenzoate <=> 3,4-Dihydroxy-5-polyprenylbenzoate. 4-Hydroxy-3-polyprenylbenzoate + 2 Reduced [2Fe-2S] ferredoxin + Oxygen + 2 H+ <=> 3,4-Dihydroxy-5-polyprenylbenzoate + 2 Oxidized [2Fe-2S] ferredoxin + H2O (R08770, EC 1.14.15.45). Catalysed by 4-hydroxy-3-polyprenylbenzoate 5-hydroxylase / 2-methoxy-6-polyprenylphenol 4-hydroxylase: coq6 (117755948).
  3,4-Dihydroxy-5-polyprenylbenzoate <=> 3-Methoxy-4-hydroxy-5-polyprenylbenzoate. 3,4-Dihydroxy-5-polyprenylbenzoate + S-Adenosyl-L-methionine <=> 3-Methoxy-4-hydroxy-5-polyprenylbenzoate + S-Adenosyl-L-homocysteine (R08771, EC 2.1.1.114). Catalysed by polyprenyldihydroxybenzoate methyltransferase / 3-demethylubiquinol 3-O-methyltransferase: coq3 (117777031).
  3-Methoxy-4-hydroxy-5-polyprenylbenzoate <=> 2-Polyprenyl-6-methoxyphenol. 3-Methoxy-4-hydroxy-5-polyprenylbenzoate <=> 2-Polyprenyl-6-methoxyphenol + CO2 (R08772, EC 4.1.1.130). Catalysed by 4-hydroxy-3-methoxy-5-polyprenylbenzoate decarboxylase: coq4 (117771246).
  2-Polyprenyl-6-methoxyphenol <=> 2-Polyprenyl-6-methoxy-1,4-benzoquinone. 2-Polyprenyl-6-methoxyphenol + Oxygen <=> 2-Polyprenyl-6-methoxy-1,4-benzoquinone + H2O (R08773, EC 1.14.13.-). Catalysed by 4-hydroxy-3-polyprenylbenzoate 5-hydroxylase / 2-methoxy-6-polyprenylphenol 4-hydroxylase: coq6.
  2-Polyprenyl-6-methoxy-1,4-benzoquinone <=> 2-Polyprenyl-3-methyl-6-methoxy-1,4-benzoquinone. 2-Polyprenyl-6-methoxy-1,4-benzoquinone + S-Adenosyl-L-methionine <=> 2-Polyprenyl-3-methyl-6-methoxy-1,4-benzoquinone + S-Adenosyl-L-homocysteine (R08774). Catalysed by 2-methoxy-6-polyprenyl-1,4-benzoquinol methylase: coq5.
  2-Polyprenyl-3-methyl-6-methoxy-1,4-benzoquinone <=> 2-Polyprenyl-3-methyl-5-hydroxy-6-methoxy-1,4-benzoquinone. 2-Polyprenyl-3-methyl-6-methoxy-1,4-benzoquinone + Reduced acceptor + Oxygen <=> 2-Polyprenyl-3-methyl-5-hydroxy-6-methoxy-1,4-benzoquinone + Acceptor + H2O (R08775, EC 1.14.13.-). Catalysed by 3-demethoxyubiquinol 3-hydroxylase: coq7.
  2-Polyprenyl-3-methyl-5-hydroxy-6-methoxy-1,4-benzoquinone <=> Ubiquinone. 2-Polyprenyl-3-methyl-5-hydroxy-6-methoxy-1,4-benzoquinone + S-Adenosyl-L-methionine <=> Ubiquinone + S-Adenosyl-L-homocysteine (R08781, EC 2.1.1.64). Catalysed by polyprenyldihydroxybenzoate methyltransferase / 3-demethylubiquinol 3-O-methyltransferase: coq3.
  2-Polyprenyl-3-methyl-6-methoxy-1,4-benzoquinone <=> 2-Polyprenyl-3-methyl-5-hydroxy-6-methoxy-1,4-benzoquinone. 2-Polyprenyl-3-methyl-6-methoxy-1,4-benzoquinone + NADH + Oxygen <=> 2-Polyprenyl-3-methyl-5-hydroxy-6-methoxy-1,4-benzoquinone + NAD+ + H2O (R13408, EC 1.14.13.253). Catalysed by 3-demethoxyubiquinone 3-hydroxylase (NADH): coq7.
  D-Fructose 6-phosphate <=> D-Fructose 1,6-bisphosphate. ATP + D-Fructose 6-phosphate <=> ADP + D-Fructose 1,6-bisphosphate (R00756, EC 2.7.1.11). Catalysed by 6-phosphofructokinase 1: pfkpa (117754285), pfkla (117755439), 117761678, pfkma (117764174), 117778529.
  D-Fructose 1,6-bisphosphate <=> Glycerone phosphate + D-Glyceraldehyde 3-phosphate (R01068, EC 4.1.2.13). Catalysed by fructose-bisphosphate aldolase, class I: 117752779, 117752780, 117766328, aldob (117769129), aldoca (117773445), aldocb (117774158).
  D-Glyceraldehyde 3-phosphate <=> Glycerone phosphate (R01015, EC 5.3.1.1). Catalysed by triosephosphate isomerase (TIM): 117771062, tpi1b (117776828).
  D-Glyceraldehyde 3-phosphate <=> 3-Phospho-D-glyceroyl phosphate. D-Glyceraldehyde 3-phosphate + Orthophosphate + NAD+ <=> 3-Phospho-D-glyceroyl phosphate + NADH + H+ (R01061, EC 1.2.1.12). Catalysed by glyceraldehyde 3-phosphate dehydrogenase (phosphorylating): 117771054, gapdh (117776819); glyceraldehyde-3-phosphate dehydrogenase (phosphorylating), spermatogenic: gapdhs (117777519).
  D-Glyceraldehyde 3-phosphate + D-Fructose 6-phosphate <=> D-Erythrose 4-phosphate + D-Xylulose 5-phosphate. D-Fructose 6-phosphate + D-Glyceraldehyde 3-phosphate <=> D-Erythrose 4-phosphate + D-Xylulose 5-phosphate (R01067, EC 2.2.1.1). Catalysed by transketolase: tkta (117761511), tktb (117764549), 117765097.
  D-Glyceraldehyde 3-phosphate + Sedoheptulose 7-phosphate <=> D-Xylulose 5-phosphate + D-Ribose 5-phosphate. Sedoheptulose 7-phosphate + D-Glyceraldehyde 3-phosphate <=> D-Ribose 5-phosphate + D-Xylulose 5-phosphate (R01641, EC 2.2.1.1). Catalysed by transketolase: tkta, tktb, 117765097.
  D-Ribose 5-phosphate <=> 5-Phospho-alpha-D-ribose 1-diphosphate. ATP + D-Ribose 5-phosphate <=> AMP + 5-Phospho-alpha-D-ribose 1-diphosphate (R01049, EC 2.7.6.1). Catalysed by ribose-phosphate pyrophosphokinase: prps1b (117768980), 117775664.
  D-Ribose 5-phosphate <=> D-Ribulose 5-phosphate (R01056, EC 5.3.1.6). Catalysed by ribose 5-phosphate isomerase A: rpia (117756375).
  D-Glyceraldehyde 3-phosphate + Sedoheptulose 7-phosphate <=> D-Erythrose 4-phosphate + D-Fructose 6-phosphate. Sedoheptulose 7-phosphate + D-Glyceraldehyde 3-phosphate <=> D-Erythrose 4-phosphate + D-Fructose 6-phosphate (R08575, EC 2.2.1.2). Catalysed by transaldolase: taldo1 (117755622).
  D-Fructose 6-phosphate <=> D-Fructose 1,6-bisphosphate. D-Fructose 1,6-bisphosphate + H2O <=> D-Fructose 6-phosphate + Orthophosphate (R00762, EC 3.1.3.11). Catalysed by fructose-1,6-bisphosphatase I: fbp1a (117768103), fbp2 (117768104), fbp1b (117772091).
  L-2-Aminoadipate <=> 2-Oxoadipate. L-2-Aminoadipate + 2-Oxoglutarate <=> 2-Oxoadipate + L-Glutamate (R01939, EC 2.6.1.39). Catalysed by kynurenine/2-aminoadipate aminotransferase: aadat (117751877).
  2-Oxoadipate <=> Glutaryl-CoA. 2-Oxoadipate + CoA + NAD+ <=> Glutaryl-CoA + CO2 + NADH + H+ (R01933, EC 1.2.1.-). Catalysed by dihydrolipoyl dehydrogenase: dldh; 2-oxoglutarate dehydrogenase E2 component (dihydrolipoamide succinyltransferase): dlst, 117757959; 2-oxoadipate dehydrogenase E1 component: dhtkd1 (117763866).
